One subsystem of 28133.90 (emmamglass/PATHGENN), a genome-scale metabolic model of Prevotella nigrescens: 11 reactions and 9 genes.
The model file names no subsystems; reactions are grouped by the subsystem or pathway that their identifiers have in BiGG, VMH, KEGG or MetaCyc, so a group may be only a fragment of its pathway.
Identifiers like pit:PIN17_0255 are KEGG genes, often of other species, which seem to stand in for this genome's matching genes.

1. Cdp-Me Kinase, EC 2.7.1.148
   4--cytidine5-diphospho-2-C-methyl-D-erythritol + ATP <-> 2-phospho-4--cytidine5-diphospho-2-C-methyl-D-erythritol + ADP + H+  (cytosol)
   Genes: pit:PIN17_0255

2. 1-Deoxy-D-xylulose-5-phosphate isomeroreductase, EC 1.1.1.267
   2-C-methyl-D-erythritol4-phosphate + NADP <-> NADPH + H+ + 1-deoxy-D-xylulose5-phosphate  (cytosol)
   Genes: pit:PIN17_A0148

3. (E)-4-hydroxy-3-methylbut-2-en-1-yl-diphosphate:oxidized ferredoxin, EC 1.17.7.1
   2-C-methyl-D-erythritol2-4-cyclodiphosphate + 2 H+ + 2 Reducedferredoxin <-> H2O + 1-Hydroxy-2-methyl-2-butenyl 4-diphosphate + 2 Oxidizedferredoxin  (cytosol)
   Genes: pit:PIN17_A0569

4. (E)-4-hydroxy-3-methylbut-2-en-1-yl diphosphate reductase, EC 1.17.1.2
   1-Hydroxy-2-methyl-2-butenyl 4-diphosphate + NADH + H+ -> DMAPP + H2O + NAD  (cytosol)
   Genes: pit:PIN17_A1862 or piv:NCTC13079_00754

5. (2E,6E)-farnesyl diphosphate synthetase, EC 2.5.1.1
   Isopentenyldiphosphate + DMAPP -> PPi + H+ + Geranyldiphosphate  (cytosol)
   Genes: pit:PIN17_0225

6. (2E,6E)-farnesyl diphosphate synthase, EC 2.5.1.10
   Geranyldiphosphate + Isopentenyldiphosphate -> PPi + H+ + Farnesyldiphosphate  (cytosol)
   Genes: pit:PIN17_0225

7. (2E,6E)-Farnesyl-Diphosphate:Isopentenyl-Diphosphate Farnesyltranstransferase (Adding 5 Isopentenyl Units), EC 2.5.1.90
   5 Isopentenyldiphosphate + Farnesyldiphosphate -> Farnesylfarnesylgeraniol + 5 PPi + 5 H+  (cytosol)
   Genes: pit:PIN17_A0529

8. Trans,Trans-Farnesyl-Diphosphate:Isopentenyl-Diphosphate Farnesyltranstransferase, EC 2.5.1.29
   Isopentenyldiphosphate + Farnesyldiphosphate -> Geranylgeranyl diphosphate + PPi + H+  (cytosol)
   Genes: pit:PIN17_0225

9. (E)-4-hydroxy-3-methylbut-2-en-1-yl diphosphate reductase, EC 1.17.1.2
   NADPH + H+ + 1-Hydroxy-2-methyl-2-butenyl 4-diphosphate -> H2O + NADP + Isopentenyldiphosphate  (cytosol)
   Genes: pit:PIN17_A1862 or piv:NCTC13079_00754

10. Di-Trans,Poly-Cis-Decaprenyl-Diphosphate:Isopentenyl-Diphosphate, EC 2.5.1.31
   trans,trans,cis-Geranylgeranyl diphosphate + 7 Isopentenyldiphosphate -> 7 PPi + 7 H+ + Bactoprenyl diphosphate  (cytosol)
   Genes: pit:PIN17_A0683

11. 2-C-methyl-D-erythritol 2,4-cyclodiphosphate synthase, EC 4.6.1.12
   CMP + 2-C-methyl-D-erythritol2-4-cyclodiphosphate -> 2-phospho-4--cytidine5-diphospho-2-C-methyl-D-erythritol  (cytosol)
   Genes: pit:PIN17_A0159

Subsystem: Terpenoid backbone biosynthesis